Generic genome-scale metabolic model of Homo sapiens (QuantitativeBiology/ai-hackathon-humangem): Nucleotide metabolism
Organism: Homo sapiens
125 reactions and 148 genes.

1. ADPribose Diphosphatase, Mitochondrial, EC 3.6.1.13
   ADP-ribose + H2O → AMP + 2 H+ + ribose-5-phosphate  (mitochondria)
   Genes: NUDT9
   Evidence: PMID 12427752, 12948489, 15347676
   MetaNetX MNXR152014

2. deoxyuridine triphosphatase (dUDP), EC 3.6.1.23
   dUDP + H2O → dUMP + H+ + Pi  (cytosol)
   Genes: DUT
   Rhea 64973, 64972; MetaNetX MNXR101932

3. ATP:dUMP phosphotransferase, EC 2.7.4.9
   ADP + dUDP ⇌ ATP + dUMP  (cytosol)
   Rhea 30658, 30655; KEGG R02098; MetaNetX MNXR105160

4. ATP diphosphohydrolase (diphosphate-forming), EC 3.6.1.9
   ATP + H2O → AMP + H+ + PPi  (mitochondria)
   Rhea 14246, 14245; KEGG R00087; MetaNetX MNXR145807

5. ADP phosphohydrolase, EC 3.6.1.5
   ADP + H2O → AMP + H+ + Pi  (extracellular)
   Genes: ENTPD1 or ENTPD3 or ENTPD8
   Evidence: PMID 11278936
   Rhea 61437, 61436; KEGG R00122; MetaNetX MNXR96129

6. ATP:CMP phosphotransferase, EC 2.7.4.14
   ADP + CDP ⇌ ATP + CMP  (mitochondria)
   Genes: CMPK2
   Evidence: PMID 10462544, 11912132, 132087, 7581800, 8867780
   Rhea 11603, 11600; KEGG R00512; MetaNetX MNXR190870

7. ATP:thymidine 5'-phosphotransferase, EC 2.7.1.21
   ATP + thymidine → ADP + dTMP + H+  (cytosol)
   Genes: TK1
   Evidence: PMID 1063125, 14519855, 3457791
   Rhea 19130, 19129; KEGG R01567; MetaNetX MNXR104885

8. UTP phosphohydrolase, EC 3.6.1.39, 3.6.1.5
   H2O + UTP → H+ + Pi + UDP  (extracellular)
   Genes: ENTPD1 or ENTPD3 or ENTPD8
   Evidence: PMID 15652174, 16752921, 17095758
   Rhea 64901, 64900; KEGG R00159; MetaNetX MNXR188499

9. ATP:adenosine 5'-phosphotransferase, EC 2.7.1.20
   adenosine + ATP → ADP + AMP + H+  (mitochondria)
   Genes: ADK or DCK
   Rhea 20825, 20824; KEGG R00185; MetaNetX MNXR190585

10. GTP phosphohydrolase, EC 3.6.5.1, 3.6.5.2, 3.6.5.3, 3.6.5.4, 3.6.5.5, 3.6.5.6
   GTP + H2O → GDP + H+ + Pi  (extracellular)
   Genes: ENTPD2 or DNM2 or DNM1L or DNM1 or ENTPD1 or EFL1 or EEF1A1 or GFM2 or EEF2 or ENTPD3 or GFM1 or CANT1 or ENTPD5 or ENTPD8 or ENTPD4 or ENTPD6 or DNM3
   Evidence: PMID 15652174, 16752921, 17095758
   Rhea 19670, 19669; KEGG R00335; MetaNetX MNXR188537

11. ATP:cytidine 5'-phosphotransferase, EC 2.7.1.48
   ATP + cytidine → ADP + CMP + H+  (cytosol)
   Genes: UCK1 or UCK2 or UCKL1
   Evidence: PMID 132087, 64250
   Rhea 24675, 24674; KEGG R00513; MetaNetX MNXR190860

12. ATP:sulfate adenylyltransferase, EC 2.7.7.4
   ATP + H+ + sulfate → adenylyl sulfate + PPi  (cytosol)
   Genes: PAPSS1 or PAPSS2
   Evidence: PMID 10679223
   Rhea 18133; KEGG R00529; MetaNetX MNXR188820

13. ATP:adenylylsulfate 3'-phosphotransferase, EC 2.7.1.25
   adenylyl sulfate + ATP → ADP + H+ + PAPS  (cytosol)
   Genes: PAPSS1 or PAPSS2
   Evidence: PMID 10679223, 11931637
   Rhea 24152; KEGG R00509; MetaNetX MNXR190488

14. IDP phosphohydrolase, EC 3.6.1.5, 3.6.1.6
   H2O + IDP → H+ + IMP + Pi  (extracellular)
   Genes: ENTPD2 or ENTPD1 or ENTPD3 or CANT1 or ENTPD5 or ENTPD8 or ENTPD4 or ENTPD6
   Evidence: PMID 15652174, 16752921, 17095758
   Rhea 35208, 35207; KEGG R00961; MetaNetX MNXR189674

15. 5,6-dihydrouracil:NAD+ oxidoreductase, EC 1.3.1.1
   5,6-Dihydrouracil + NAD+ ⇌ H+ + NADH + uracil  (cytosol)
   Evidence: PMID 1260500
   Rhea 20192, 20189; KEGG R00977; MetaNetX MNXR198960

16. deoxyuridine:orthophosphate 2-deoxy-D-ribosyltransferase, EC 2.4.2.3
   2-deoxy-D-ribose-1-phosphate + uracil ⇌ deoxyuridine + Pi  (cytosol)
   Genes: UPP2 or UPP1
   Evidence: PMID 14038100, 14156740, 6198074, 7838140
   Rhea 22824; KEGG R02484; MetaNetX MNXR198302

17. ATP:deoxyuridine 5'-phosphotransferase, EC 2.7.1.21
   ATP + deoxyuridine → ADP + dUMP + H+  (cytosol)
   Genes: TK1
   Evidence: PMID 1063125, 16630572, 3457791
   Rhea 28206; KEGG R02099; MetaNetX MNXR97817

18. ATP:thymidine 5'-phosphotransferase, EC 2.7.1.21
   ATP + thymidine → ADP + dTMP + H+  (mitochondria)
   Genes: TK2
   Evidence: PMID 1063125, 14519855, 3457791
   Rhea 19130, 19129; KEGG R01567; MetaNetX MNXR104885

19. dCDP nucleotidohydrolase, EC 3.6.1.12
   dCDP + H2O → dCMP + H+ + Pi  (cytosol)
   Genes: DCTPP1
   Evidence: PMID 6121703
   Rhea 64953, 64952; KEGG R01667; MetaNetX MNXR101930

20. dCMP aminohydrolase, EC 3.5.4.12
   dCMP + H2O → dUMP + NH3  (cytosol)
   Genes: DCTD
   Evidence: PMID 8448179
   Rhea 22925, 22924; KEGG R01663; MetaNetX MNXR155691

21. UMP/CMP kinase (dCDP), EC 2.7.4.14
   dCDP + dGDP ⇌ dCMP + dGTP  (cytosol)
   MetaNetX MNXR97049

22. cytidine/uridine monophosphate kinase (dCDP), EC 2.7.4.14
   2 dCDP ⇌ dCMP + dCTP  (cytosol)
   Genes: CMPK1
   MetaNetX MNXR97050

23. cytidine/uridine monophosphate kinase (dADP), EC 2.7.4.14
   dADP + dCDP ⇌ dATP + dCMP  (cytosol)
   Genes: CMPK1
   MetaNetX MNXR97051

24. adenylate kinase (dADP), EC 2.7.4.3
   2 dADP ⇌ dAMP + dATP  (cytosol)
   Genes: AK5
   Rhea 78311; MetaNetX MNXR95454

25. cytidine/uridine monophosphate kinase (dADP), EC 2.7.4.14
   dADP + UDP ⇌ dATP + UMP  (cytosol)
   Genes: CMPK1
   MetaNetX MNXR105122

26. cytidine/uridine monophosphate kinase (CDP), EC 2.7.4.14
   CDP + dADP ⇌ CMP + dATP  (cytosol)
   Genes: CMPK1
   MetaNetX MNXR97059

27. cytidine/uridine monophosphate kinase (CDP), EC 2.7.4.14
   CDP + UDP ⇌ CTP + UMP  (cytosol)
   Genes: CMPK1
   MetaNetX MNXR105119

28. cytidine/uridine monophosphate kinase (CDP), EC 2.7.4.14
   CDP + dCDP ⇌ CTP + dCMP  (cytosol)
   Genes: CMPK1
   MetaNetX MNXR97054

29. cytidine/uridine monophosphate kinase (CDP), EC 2.7.4.14
   2 CDP ⇌ CMP + CTP  (cytosol)
   Genes: CMPK1
   MetaNetX MNXR96876

30. cytidine/uridine monophosphate kinase (dCDP), EC 2.7.4.14
   dCDP + UDP ⇌ dCMP + UTP  (cytosol)
   Genes: CMPK1
   MetaNetX MNXR97052

31. adenylate kinase (dCDP), EC 2.7.4.3
   dCDP + GDP ⇌ dCMP + GTP  (cytosol)
   Genes: AK5
   MetaNetX MNXR97057

32. cytidine/uridine monophosphate kinase (UDP), EC 2.7.4.14
   2 UDP ⇌ UMP + UTP  (cytosol)
   Genes: CMPK1
   Rhea 78331; MetaNetX MNXR105120

33. cytidine/uridine monophosphate kinase (GDP), EC 2.7.4.14
   GDP + UDP ⇌ GTP + UMP  (cytosol)
   Genes: CMPK1
   MetaNetX MNXR105121

34. cytidine/uridine monophosphate kinase (dCDP), EC 2.7.4.14
   dCDP + UDP ⇌ dCTP + UMP  (cytosol)
   Genes: CMPK1
   MetaNetX MNXR105123

35. cytidine/uridine monophosphate kinase (CDP), EC 2.7.4.14
   CDP + dCDP ⇌ CMP + dCTP  (cytosol)
   Genes: CMPK1
   MetaNetX MNXR97060

36. cytidine/uridine monophosphate kinase (dGDP), EC 2.7.4.14
   dGDP + UDP ⇌ dGTP + UMP  (cytosol)
   Genes: CMPK1
   MetaNetX MNXR105124

37. cytidine/uridine monophosphate kinase (CDP), EC 2.7.4.14
   CDP + dGDP ⇌ CMP + dGTP  (cytosol)
   Genes: CMPK1
   MetaNetX MNXR97048

38. cytidine/uridine monophosphate kinase (CDP), EC 2.7.4.14
   CDP + UDP ⇌ CMP + UTP  (cytosol)
   Genes: CMPK1
   MetaNetX MNXR97058

39. ATP:deoxyguanosine 5'-phosphotransferase, EC 2.7.1.113
   ATP + deoxyguanosine → ADP + dGMP + H+  (mitochondria)
   Genes: DGUOK
   Evidence: PMID 15748706
   Rhea 19201; KEGG R01967; MetaNetX MNXR153330

40. dADP to dATP conversion
   dADP + dGDP ⇌ dATP + dGMP  (mitochondria)
   MetaNetX MNXR97321

41. ATP:deoxyadenosine 5'-phosphotransferase, EC 2.7.1.76
   ATP + deoxyadenosine → ADP + dAMP + H+  (cytosol)
   Evidence: PMID 11812127, 202960
   Rhea 23452; KEGG R02089; MetaNetX MNXR97079

42. 10-formyltetrahydrofolate:5'-phosphoribosylglycinamide formyltransferase, EC 2.1.2.2
   10-formyl-THF + GAR → H+ + N-formyl-GAR + THF  (cytosol)
   Genes: GART
   Evidence: PMID 11381136, 4084560, 9265631
   Rhea 15053; KEGG R04325; MetaNetX MNXR165700

43. Guanosine aminohydrolase, EC 3.5.4.15
   guanosine + H2O → NH3 + xanthosine  (cytosol)
   Evidence: PMID 10348987, 14725335
   Rhea 12861; KEGG R02145; MetaNetX MNXR189072

44. polyribonucleotide nucleotidyltransferase (RNA), EC 2.7.7.8
   Pi + RNA → 0.18 ADP + 0.3 CDP + 0.34 GDP + 0.18 UDP  (cytosol)
   Genes: (POLR3G or POLR3GL) and (PAPOLA or PAPOLG or TENT2 or PAPOLB) and (TUT7 or TUT4 or TUT1) and POLR2J and POLR3B and POLR2B and POLR3E and POLR1H and POLR1A and POLR2E and POLRMT and POLR2F and POLR3H and POLR2C and POLR2I and MTPAP and POLR1B and POLR3F and POLR1E and POLR2D and POLR2K and POLR3A and POLR3K and POLR2H and POLR2G and POLR3D and POLR1C and POLR2L and POLR2A and POLR3C and POLR1D

45. cytidine/uridine monophosphate kinase (CDP), EC 2.7.4.14
   CDP + GDP ⇌ CMP + GTP  (cytosol)
   Genes: CMPK1
   Rhea 79855; MetaNetX MNXR97056

46. ATP:CMP phosphotransferase, EC 2.7.4.14, 2.7.4.25
   ADP + CDP ⇌ ATP + CMP  (cytosol)
   Genes: CMPK1
   Evidence: PMID 10462544, 11912132, 132087, 7581800, 8867780
   Rhea 11603, 11600; KEGG R00512; MetaNetX MNXR190870

47. exodeoxyribonuclease III (RNA), EC 3.1.11.2
   H2O + RNA → 0.18 AMP + 0.3 CMP + 0.34 GMP + H+ + 0.18 UMP  (cytosol)
   Genes: (RAD1 and RAD9A) or TREX2 or TREX1

48. adenosine 5'-monophosphate phosphohydrolase, EC 3.1.3.5
   AMP + H2O → adenosine + Pi  (lysosome)
   Genes: NT5C2 or NT5C1A or NT5E or NT5C3B or NT5C1B
   Rhea 29376, 29375; KEGG R00183; MetaNetX MNXR188533

49. uridine 5'-monophosphate phosphohydrolase, EC 3.1.3.5
   H2O + UMP → Pi + uridine  (lysosome)
   Genes: NT5C2 or NT5C1A or NT5C3A or NT5E or NT5C3B or NT5C1B or NT5M
   Rhea 29360, 29359; KEGG R00963; MetaNetX MNXR188529

50. cytidine-5'-monophosphate phosphohydrolase, EC 3.1.3.5
   CMP + H2O → cytidine + Pi  (lysosome)
   Genes: NT5C2 or NT5C1A or NT5C3A or NT5E or NT5C3B or NT5C1B
   Rhea 29368, 29367; KEGG R00511; MetaNetX MNXR188531

51. thymidylate 5'-phosphohydrolase, EC 3.1.3.-
   dTMP + H2O → Pi + thymidine  (lysosome)
   Genes: NT5C1A or NT5C or NT5E or NT5C1B or NT5M
   Rhea 11081, 11080; KEGG R01569; MetaNetX MNXR102035

52. guanosine 5'-monophosphate phosphohydrolase, EC 3.1.3.5
   GMP + H2O → guanosine + Pi  (lysosome)
   Genes: NT5C2 or NT5C1A or NT5C3A or NT5C or NT5E or NT5C3B or NT5C1B
   Rhea 27715, 27714; KEGG R01227; MetaNetX MNXR188143

53. adenylate kinase (ADP), EC 2.7.4.3
   ADP + GDP ⇌ AMP + GTP  (cytosol)
   Genes: AK5
   Rhea 29866, 29863; MetaNetX MNXR190581

54. adenylate kinase (ADP), EC 2.7.4.10
   ADP + GDP ⇌ AMP + GTP  (mitochondria)
   Genes: AK3
   Rhea 29866, 29863; MetaNetX MNXR190581

55. cytidine/uridine monophosphate kinase (UDP), EC 2.7.4.14
   2 UDP ⇌ UMP + UTP  (nucleus)
   Genes: CMPK1
   Rhea 78331; MetaNetX MNXR105120

56. cytidine/uridine monophosphate kinase (CDP), EC 2.7.4.14
   CDP + UDP ⇌ CTP + UMP  (nucleus)
   Genes: CMPK1
   MetaNetX MNXR105119

57. nucleoside-triphosphate:RNA nucleotidyltransferase (DNA-directed), EC 2.7.7.6, 2.7.7.19, 2.7.7.52
   0.18 ATP + 0.3 CTP + 0.34 GTP + 0.18 UTP → PPi + RNA  (nucleus)
   Genes: (POLR3G or POLR3GL) and (PAPOLA or PAPOLG or TENT2 or PAPOLB) and (TUT7 or TUT4 or TUT1) and POLR2J and POLR3B and POLR2B and POLR3E and POLR1H and POLR1A and POLR2E and POLRMT and POLR2F and POLR3H and POLR2C and POLR2I and MTPAP and POLR1B and POLR3F and POLR1E and POLR2D and POLR2K and POLR3A and POLR3K and POLR2H and POLR2G and POLR3D and POLR1C and POLR2L and POLR2A and POLR3C and POLR1D
   Rhea 21248; KEGG R00444

58. ATP:CDP phosphotransferase, EC 2.7.4.6
   ADP + CTP ⇌ ATP + CDP  (nucleus)
   Genes: NME1 or NME2
   Rhea 25240, 25237; KEGG R00570; MetaNetX MNXR188503

59. cytidine/uridine monophosphate kinase (CDP), EC 2.7.4.14
   CDP + dGDP ⇌ CMP + dGTP  (nucleus)
   Genes: CMPK1
   MetaNetX MNXR97048

60. Deoxynucleoside triphosphate:DNA deoxynucleotidyltransferase, EC 2.7.7.7
   0.3 dATP + 0.2 dCTP + 0.2 dGTP + 0.3 dTTP → DNA + PPi  (nucleus)
   Genes: (POLE4 and POLE3) or (POLD1 and POLD3 and POLD2 and POLD4) or (POLA2 and POLA1) or (POLA2 and POLD1 and POLD3 and POLE2 and POLA1 and POLD2 and POLE4 and POLE3 and POLD4 and POLE) or REV3L or POLQ or POLB or POLI or RFC5 or TENT4A or POLK or POLM or POLN or POLG or POLL or POLH or POLG2
   Rhea 22508; KEGG R00379

61. exodeoxyribonuclease III (DNA), EC 3.1.11.2
   DNA + H2O → 0.3 dAMP + 0.2 dCMP + 0.2 dGMP + 0.3 dTMP + H+  (nucleus)
   Genes: (RAD1 and RAD9A) or TREX2 or TREX1

62. cytidine/uridine monophosphate kinase (dCDP), EC 2.7.4.14
   dCDP + dGDP ⇌ dCMP + dGTP  (nucleus)
   Genes: CMPK1
   MetaNetX MNXR97049

63. cytidine/uridine monophosphate kinase (dCDP), EC 2.7.4.14
   2 dCDP ⇌ dCMP + dCTP  (nucleus)
   Genes: CMPK1
   MetaNetX MNXR97050

64. cytidine/uridine monophosphate kinase (dADP), EC 2.7.4.14
   dADP + dCDP ⇌ dATP + dCMP  (nucleus)
   Genes: CMPK1
   MetaNetX MNXR97051

65. cytidine/uridine monophosphate kinase (dADP), EC 2.7.4.14
   dADP + UDP ⇌ dATP + UMP  (nucleus)
   Genes: CMPK1
   MetaNetX MNXR105122

66. ATP:dADP phosphotransferase, EC 2.7.4.6
   ADP + dATP ⇌ ATP + dADP  (nucleus)
   Genes: NME1 or NME2
   Rhea 27677, 27674; KEGG R01137; MetaNetX MNXR101940

67. cytidine/uridine monophosphate kinase (CDP), EC 2.7.4.14
   CDP + dADP ⇌ CMP + dATP  (nucleus)
   Genes: CMPK1
   MetaNetX MNXR97059

68. cytidine/uridine monophosphate kinase (GDP), EC 2.7.4.14
   GDP + UDP ⇌ GTP + UMP  (nucleus)
   Genes: CMPK1
   MetaNetX MNXR105121

69. cytidine/uridine monophosphate kinase (dCDP), EC 2.7.4.14
   dCDP + UDP ⇌ dCTP + UMP  (nucleus)
   Genes: CMPK1
   MetaNetX MNXR105123

70. ATP:dCDP phosphotransferase, EC 2.7.4.6
   ADP + dCTP ⇌ ATP + dCDP  (nucleus)
   Genes: NME1 or NME2
   Rhea 27681, 27678; KEGG R02326; MetaNetX MNXR101939

71. cytidine/uridine monophosphate kinase (dCDP), EC 2.7.4.14
   dCDP + UDP ⇌ dCMP + UTP  (nucleus)
   Genes: CMPK1
   MetaNetX MNXR97052

72. ATP:dCMP phosphotransferase, EC 2.7.4.14
   ADP + dCDP ⇌ ATP + dCMP  (nucleus)
   Genes: CMPK1
   Rhea 25097, 25094; KEGG R01665; MetaNetX MNXR97053

73. cytidine/uridine monophosphate kinase (CDP), EC 2.7.4.14
   CDP + dCDP ⇌ CTP + dCMP  (nucleus)
   Genes: CMPK1
   MetaNetX MNXR97054

74. cytidine/uridine monophosphate kinase (CDP), EC 2.7.4.14
   2 CDP ⇌ CMP + CTP  (nucleus)
   Genes: CMPK1
   MetaNetX MNXR96876

75. cytidine/uridine monophosphate kinase (dCDP), EC 2.7.4.14
   dCDP + GDP ⇌ dCMP + GTP  (nucleus)
   Genes: CMPK1
   MetaNetX MNXR97057

76. ATP:deoxycitidine 5'-phosphotransferase, EC 2.7.1.74
   ADP + dCMP + H+ ⇌ ATP + deoxycytidine  (nucleus)
   Genes: DCK
   Rhea 46040; KEGG R01666; MetaNetX MNXR95433

77. deoxycytidine kinase (dCMP), EC 2.7.1.74
   dCMP + H+ + UDP ⇌ deoxycytidine + UTP  (nucleus)
   Genes: DCK
   Rhea 46036; MetaNetX MNXR190890

78. deoxycytidine aminohydrolase, EC 3.5.4.5
   deoxycytidine + H2O → deoxyuridine + NH3  (nucleus)
   Genes: AICDA
   Rhea 13433; KEGG R02485; MetaNetX MNXR97207

79. ATP:UDP phosphotransferase, EC 2.7.4.6
   ADP + UTP ⇌ ATP + UDP  (nucleus)
   Genes: NME1 or NME2
   Rhea 25101, 25098; KEGG R00156; MetaNetX MNXR188501

80. cytidine/uridine monophosphate kinase (CDP), EC 2.7.4.14
   CDP + UDP ⇌ CMP + UTP  (nucleus)
   Genes: CMPK1
   MetaNetX MNXR97058

81. cytidine/uridine monophosphate kinase (CDP), EC 2.7.4.14
   CDP + dCDP ⇌ CMP + dCTP  (nucleus)
   Genes: CMPK1
   MetaNetX MNXR97060

82. cytidine/uridine monophosphate kinase (dGDP), EC 2.7.4.14
   dGDP + UDP ⇌ dGTP + UMP  (nucleus)
   Genes: CMPK1
   MetaNetX MNXR105124

83. ATP:dGDP phosphotransferase, EC 2.7.4.6
   ADP + dGTP ⇌ ATP + dGDP  (nucleus)
   Genes: NME1 or NME2
   Rhea 27693, 27690; KEGG R01857; MetaNetX MNXR96118

84. ATP:UMP phosphotransferase, EC 2.7.4.14
   ADP + UDP ⇌ ATP + UMP  (nucleus)
   Genes: CMPK1
   Rhea 24403, 24400; KEGG R00158; MetaNetX MNXR188974

85. ATP:CMP phosphotransferase, EC 2.7.4.14
   ADP + CDP ⇌ ATP + CMP  (nucleus)
   Genes: CMPK1
   Rhea 11603, 11600; KEGG R00512; MetaNetX MNXR190870

86. cytidine/uridine monophosphate kinase (CDP), EC 2.7.4.14
   CDP + GDP ⇌ CMP + GTP  (nucleus)
   Genes: CMPK1
   Rhea 79855; MetaNetX MNXR97056

87. ATP:UMP phosphotransferase, EC 2.7.4.14
   ADP + UDP ⇌ ATP + UMP  (mitochondria)
   Genes: CMPK2
   Rhea 24403, 24400; KEGG R00158; MetaNetX MNXR188974

88. uridine 5'-monophosphate phosphohydrolase, EC 3.1.3.5
   H2O + UMP → Pi + uridine  (mitochondria)
   Genes: NT5C2 or NT5C1A or NT5C3A or NT5C or NT5E or NT5C3B or NT5C1B or NT5M
   Rhea 29360, 29359; KEGG R00963; MetaNetX MNXR188529

89. ATP:dIDP phosphotransferase, EC 2.7.4.6
   ADP + dITP ⇌ ATP + dIDP  (cytosol)
   Genes: NME3 or NME4 or NME7 or NME6 or NME1 or NME2
   Rhea 30942, 30939; KEGG R03530; MetaNetX MNXR145773

90. inosine triphosphatase (dITP), EC 3.6.1.9
   dITP + H2O → dIMP + H+ + PPi  (cytosol)
   Genes: ITPA
   Rhea 28343, 28342; KEGG R03531; MetaNetX MNXR145805

91. 5', 3'-nucleotidase (dIMP), EC 3.1.3.-
   dIMP + H2O → deoxyinosine + Pi  (cytosol)
   Genes: NT5C
   Rhea 29383; KEGG R12958; MetaNetX MNXR102031

92. ATP:dIDP phosphotransferase, EC 2.7.4.6
   ADP + dITP ⇌ ATP + dIDP  (nucleus)
   Genes: NME1 or NME2
   Rhea 30942, 30939; KEGG R03530; MetaNetX MNXR145773

93. ATP:GDP phosphotransferase, EC 2.7.4.6
   ADP + GTP ⇌ ATP + GDP  (nucleus)
   Genes: NME1 or NME2
   Rhea 27689, 27686; KEGG R00330; MetaNetX MNXR190718

94. ATP:UDP phosphotransferase, EC 2.7.4.6
   ADP + UTP ⇌ ATP + UDP  (mitochondria)
   Genes: NME3 or NME4 or AK9 or NME6 or NME1 or NME2
   Rhea 25101, 25098; KEGG R00156; MetaNetX MNXR188501

95. ATP:dTDP phosphotransferase, EC 2.7.4.6
   ADP + dTTP ⇌ ATP + dTDP  (mitochondria)
   Genes: NME3 or NME4 or NME7 or AK9 or NME6 or NME1 or NME2
   Rhea 27685, 27682; KEGG R02093; MetaNetX MNXR101937

96. ATP:dTDP phosphotransferase, EC 2.7.4.6
   ADP + dTTP ⇌ ATP + dTDP  (nucleus)
   Genes: NME1 or NME2
   Rhea 27685, 27682; KEGG R02093; MetaNetX MNXR101937

97. ATP:dUDP phosphotransferase, EC 2.7.4.6
   ADP + dUTP ⇌ ATP + dUDP  (nucleus)
   Genes: NME1 or NME2
   Rhea 28585, 28582; KEGG R02331; MetaNetX MNXR101938

98. ATP:dCDP phosphotransferase, EC 2.7.4.6
   ADP + dCTP ⇌ ATP + dCDP  (mitochondria)
   Genes: NME3 or NME4 or AK9 or NME6 or NME1 or NME2
   Rhea 27681, 27678; KEGG R02326; MetaNetX MNXR101939

99. ATP:IDP phosphotransferase, EC 2.7.4.6
   ADP + ITP ⇌ ATP + IDP  (nucleus)
   Genes: NME1 or NME2
   Rhea 30350, 30347; KEGG R00722; MetaNetX MNXR189751

100. ATP:dIDP phosphotransferase, EC 2.7.4.6
   ADP + dITP ⇌ ATP + dIDP  (mitochondria)
   Genes: NME3 or NME4 or NME7 or AK9 or NME6 or NME1 or NME2
   Rhea 30942, 30939; KEGG R03530; MetaNetX MNXR145773

101. ATP:IDP phosphotransferase, EC 2.7.4.6
   ADP + ITP ⇌ ATP + IDP  (mitochondria)
   Genes: NME3 or NME4 or AK9 or NME6 or NME1 or NME2
   Rhea 30350, 30347; KEGG R00722; MetaNetX MNXR189751

102. Guanosine 3',5'-cyclic phosphate 5'-nucleotidohydrolase, EC 3.1.4.35
   cGMP + H2O → GMP + H+  (nucleus)
   Genes: PDE6C or PDE4C or PDE10A or PDE4D or PDE1A or PDE1B or PDE11A or PDE6A or PDE6B or PDE5A or PDE6H or PDE3B or PDE1C or PDE9A or PDE7B or PDE3A or PDE4B or PDE6G or PDE2A
   Rhea 16957; KEGG R01234; MetaNetX MNXR189614

103. Guanosine 3',5'-cyclic phosphate 5'-nucleotidohydrolase, EC 3.1.4.17
   cGMP + H2O → GMP + H+  (Golgi apparatus)
   Genes: PDE8A or PDE6C or PDE4C or PDE10A or PDE4D or PDE1A or PDE1B or PDE11A or PDE6A or PDE6B or PDE5A or PDE6H or PDE3B or PDE1C or PDE9A or PDE3A or PDE6G or PDE2A
   Rhea 16957; KEGG R01234; MetaNetX MNXR189614

104. adenosine 3',5'-phosphate 5'-nucleotidohydrolase, EC 3.1.4.17
   cAMP + H2O → AMP + H+  (Golgi apparatus)
   Genes: PDE4A or PDE8A or PDE4C or PDE10A or PDE8B or PDE4D or PDE1A or PDE1B or PDE11A or PDE6H or PDE3B or PDE1C or PDE7B or PDE3A or PDE4B or PDE6G or PDE2A or PDE7A
   Rhea 25277; KEGG R00191; MetaNetX MNXR95886

105. ADP-glucose glucose-1-phosphohydrolase, EC 3.6.1.13
   ADP-glucose + H2O → AMP + glucose-1-phosphate + 2 H+  (cytosol)
   Genes: NUDT5 or ADPRM
   KEGG R00951; MetaNetX MNXR152881

106. ADPmannose sugarphosphohydrolase, EC 3.6.1.13
   ADP-mannose + H2O → AMP + 2 H+ + mannose-1-phosphate  (cytosol)
   Genes: NUDT5 or ADPRM
   KEGG R02677; MetaNetX MNXR107661

107. ATP:cytidine 5'-phosphotransferase, EC 2.7.1.48
   ATP + cytidine → ADP + CMP + H+  (mitochondria)
   Genes: UCK1 or UCK2 or UCKL1
   Rhea 24675, 24674; KEGG R00513; MetaNetX MNXR190860

108. Cytidine aminohydrolase, EC 3.5.4.5
   cytidine + H2O → NH3 + uridine  (nucleus)
   Genes: AICDA
   Rhea 16069; KEGG R01878; MetaNetX MNXR190856

109. deoxyadenosine aminohydrolase, EC 3.5.4.4
   deoxyadenosine + H2O → deoxyinosine + NH3  (extracellular)
   Genes: ADA
   Rhea 28190; KEGG R02556; MetaNetX MNXR97076

110. ATP diphosphohydrolase (phosphate-forming), EC 3.6.1.5, 3.6.1.6, 3.6.1.42
   ATP + 2 H2O → AMP + 2 H+ + 2 Pi  (extracellular)
   Genes: ENTPD2 or ENTPD1 or ENTPD3 or ENTPD5 or ENTPD8 or ENTPD4 or ENTPD6
   Rhea 20989, 20988; KEGG R00085; MetaNetX MNXR96128

111. ATP:deoxycitidine 5'-phosphotransferase, EC 2.7.1.145, 2.7.1.213, 2.7.1.74
   ADP + dCMP + H+ ⇌ ATP + deoxycytidine  (mitochondria)
   Genes: DCK
   Rhea 46040; KEGG R01666; MetaNetX MNXR95433

112. NADPH:oxidized-thioredoxin oxidoreductase, EC 1.8.1.9
   H+ + NADPH + oxidized thioredoxin → NADP+ + thioredoxin  (mitochondria)
   Genes: TXNRD2
   Evidence: PMID 5553404, 5671058
   Rhea 20345; KEGG R02016

113. dUTP nucleotidohydrolase, EC 3.6.1.23
   dUTP + H2O → dUMP + H+ + PPi  (nucleus)
   Genes: DUT
   Rhea 10249, 10248; KEGG R02100; MetaNetX MNXR97822

114. ATP:inosine 5'-phosphotransferase
   ATP + inosine → ADP + H+ + IMP  (mitochondria)
   Rhea 21141, 21140; KEGG R01131; MetaNetX MNXR188267

115. UDP phosphohydrolase, EC 3.6.1.6
   H2O + UDP → H+ + Pi + UMP  (Golgi apparatus)
   Genes: CANT1 or ENTPD4 or ENTPD6
   Rhea 64877, 64876; KEGG R00155; MetaNetX MNXR188497

116. adenosine:phosphate alpha-D-ribosyltransferase, EC 2.4.2.1
   adenosine + Pi ⇌ adenine + ribose-1-phosphate  (cytosol)
   Genes: PNP
   Rhea 27642; KEGG R01561; MetaNetX MNXR133777

117. uridine 5'-monophosphate phosphohydrolase, EC 3.1.3.5
   H2O + UMP → Pi + uridine  (extracellular)
   Genes: NT5C3A or NT5E
   Rhea 29360, 29359; KEGG R00963; MetaNetX MNXR188529

118. XTP pyrophosphohydrolase, EC 3.6.1.9
   H2O + XTP → H+ + PPi + xanthosine-5-phosphate  (cytosol)
   Genes: ITPA
   Rhea 28610; KEGG R02720; MetaNetX MNXR188541

119. Inosine 5'-triphosphate pyrophosphohydrolase, EC 3.6.1.9
   H2O + ITP → H+ + IMP + PPi  (cytosol)
   Genes: ITPA
   Rhea 29400, 29399; KEGG R00720; MetaNetX MNXR188549

120. 2'-deoxycytidine 5'-monophosphate phosphohydrolase, EC 3.1.3.2
   dCMP + H2O → deoxycytidine + Pi  (lysosome)
   Genes: ACP2
   Rhea 29363; KEGG R01664; MetaNetX MNXR102033

121. 2'-deoxyadenosine 5'-monophosphate phosphohydrolase, EC 3.1.3.2
   dAMP + H2O → deoxyadenosine + Pi  (lysosome)
   Genes: ACP2
   Rhea 29371; KEGG R02088; MetaNetX MNXR102036

122. 2'-deoxyguanosine 5'-monophosphate phosphohydrolase, EC 3.1.3.2
   dGMP + H2O → deoxyguanosine + Pi  (lysosome)
   Genes: ACP2
   Rhea 29379; KEGG R01968; MetaNetX MNXR145799

123. ATP:dUMP phosphotransferase, EC 2.7.4.4, 2.7.4.9
   ATP + dUMP → ADP + dUDP  (mitochondria)
   Evidence: PMID 13363863
   Rhea 30656, 30655; KEGG R02098; MetaNetX MNXR105160

124. ATP:deoxyuridine 5'-phosphotransferase, EC 2.7.1.21
   ATP + deoxyuridine → ADP + dUMP + H+  (mitochondria)
   Genes: TK2
   Rhea 28206; KEGG R02099; MetaNetX MNXR97817

125. 2'-deoxyuridine 5'-monophosphate phosphohydrolase, EC 3.1.3.-
   dUMP + H2O → deoxyuridine + Pi  (mitochondria)
   Genes: NT5C or NT5M
   Rhea 29355; KEGG R02102; MetaNetX MNXR102028